# Metabolic pathways - Pectobacterium parmentieri WPP163 (part 7 of 9)
KEGG pathway pwa01100
Organism: Pectobacterium parmentieri WPP163 (Prokaryotes > Bacteria > Enterobacteria > Pectobacterium)
Derived from the reference map by orthology, which does not show that the pathway is active here.

Further reactions:
* Long-chain acyl-[acyl-carrier protein] <=> 5'-Methylthioadenosine. Acyl-[acyl-carrier protein] + S-Adenosyl-L-methionine <=> Acyl-carrier protein + 5'-Methylthioadenosine + N-Acyl-L-homoserine lactone (R08940, EC 2.3.1.184). Catalysed by acyl homoserine lactone synthase: Pecwa_4429.
* 2-Methylprop-2-enoyl-CoA <=> (S)-3-Hydroxyisobutyryl-CoA. 2-Methylprop-2-enoyl-CoA + H2O <=> (S)-3-Hydroxyisobutyryl-CoA (R04224, EC 4.2.1.17). Catalysed by 3-hydroxyacyl-CoA dehydrogenase / enoyl-CoA hydratase / 3-hydroxybutyryl-CoA epimerase: Pecwa_1444; 3-hydroxyacyl-CoA dehydrogenase / enoyl-CoA hydratase / 3-hydroxybutyryl-CoA epimerase / enoyl-CoA isomerase: Pecwa_4234.
* (S)-Methylmalonate semialdehyde <=> Propanoyl-CoA. (S)-Methylmalonate semialdehyde + CoA + NAD+ <=> Propanoyl-CoA + CO2 + NADH + H+ (R00935, EC 1.2.1.27). Catalysed by malonate-semialdehyde dehydrogenase (acetylating) / methylmalonate-semialdehyde dehydrogenase: Pecwa_3003.
* (S)-Methylmalonate semialdehyde <=> L-3-Aminoisobutanoate. L-Alanine + (S)-Methylmalonate semialdehyde <=> Pyruvate + L-3-Aminoisobutanoate (R04187, EC 2.6.1.18). Catalysed by beta-alanine--pyruvate transaminase: Pecwa_3463.
* (9Z,12Z,15Z)-Octadecatrienoic acid <=> Phosphatidylcholine. Phosphatidylcholine + H2O <=> 1-Acyl-sn-glycero-3-phosphocholine + (9Z,12Z,15Z)-Octadecatrienoic acid (R07859, EC 3.1.1.4). Catalysed by phospholipase A1/A2: Pecwa_4155.
* (9Z,12Z,15Z)-Octadecatrienoic acid <=> Phosphatidylcholine. Phosphatidylcholine + H2O <=> 2-Acyl-sn-glycero-3-phosphocholine + (9Z,12Z,15Z)-Octadecatrienoic acid (R07860, EC 3.1.1.32). Catalysed by phospholipase A1/A2: Pecwa_4155.
* D-Phenylalanine <=> Phenylpyruvate. D-Phenylalanine + H2O + Quinone <=> Phenylpyruvate + Ammonia + Hydroquinone (R01374, EC 1.4.5.1). Catalysed by D-amino-acid dehydrogenase: Pecwa_2253.
* D-Phenylalanine <=> Phenylpyruvate. D-Phenylalanine + 2-Oxoglutarate <=> Phenylpyruvate + D-Glutamate (R01582, EC 2.6.1.21). Catalysed by D-alanine transaminase: Pecwa_1405.
* L-Phenylalanine <=> 2-Phenylacetamide. L-Phenylalanine + Oxygen <=> 2-Phenylacetamide + CO2 (R00698, EC 1.11.1.21). Catalysed by catalase-peroxidase: Pecwa_2689.
* Mandelonitrile <=> Prunasin. Prunasin + H2O <=> Mandelonitrile + D-Glucose (R02558, EC 3.2.1.21). Catalysed by beta-glucosidase: Pecwa_2915.
* Prunasin <=> Amygdalin. Prunasin + D-Glucose <=> Amygdalin + H2O (R02985, EC 3.2.1.21). Catalysed by beta-glucosidase: Pecwa_2915.
* Quercetin <=> Isoquercitrin. Isoquercitrin + H2O <=> Quercetin + beta-D-Glucose (R13065, EC 3.2.1.21). Catalysed by beta-glucosidase: Pecwa_2915.
* 4-Coumaryl alcohol <=> p-Hydroxyphenyl lignin (R04007, EC 1.11.1.21). Catalysed by catalase-peroxidase: Pecwa_2689.
* Coniferyl alcohol <=> Guaiacyl lignin (R02596, EC 1.11.1.21). Catalysed by catalase-peroxidase: Pecwa_2689.
* Sinapyl alcohol <=> Syringyl lignin (R03919, EC 1.11.1.21). Catalysed by catalase-peroxidase: Pecwa_2689.
* Itaconate <=> Itaconyl-CoA. ATP + Itaconate + CoA <=> ADP + Orthophosphate + Itaconyl-CoA (R02404, EC 6.2.1.5). Catalysed by succinyl-CoA synthetase alpha subunit: Pecwa_3097; succinyl-CoA synthetase beta subunit: Pecwa_3098.
* Glycerone phosphate <=> Methylglyoxal. Glycerone phosphate <=> Methylglyoxal + Orthophosphate (R01016, EC 4.2.3.3). Catalysed by methylglyoxal synthase: Pecwa_2852.
* 2-Deoxy-5-keto-D-gluconic acid 6-phosphate <=> 2-Deoxy-5-keto-D-gluconic acid. 2-Deoxy-5-keto-D-gluconic acid + ATP <=> 2-Deoxy-5-keto-D-gluconic acid 6-phosphate + ADP (R05661, EC 2.7.1.92). Catalysed by 5-dehydro-2-deoxygluconokinase: Pecwa_2996.
* D-Ribulose 5-phosphate <=> D-Ribulose. ATP + D-Ribulose <=> ADP + D-Ribulose 5-phosphate (R01526, EC 2.7.1.16). Catalysed by L-ribulokinase: Pecwa_2328.
* GTP <=> GMP. GTP + H2O <=> GMP + Diphosphate (R00426, EC 3.6.1.9). Catalysed by nucleoside triphosphate diphosphatase: Pecwa_3547.
* GTP <=> Guanosine 3'-diphosphate 5'-triphosphate. ATP + GTP <=> AMP + Guanosine 3'-diphosphate 5'-triphosphate (R00429, EC 2.7.6.5). Catalysed by GTP pyrophosphokinase: Pecwa_3548; GTP diphosphokinase / guanosine-3',5'-bis(diphosphate) 3'-diphosphatase: Pecwa_4494.
* Guanosine 3'-diphosphate 5'-triphosphate <=> Guanosine 3',5'-bis(diphosphate). Guanosine 3'-diphosphate 5'-triphosphate + H2O <=> Guanosine 3',5'-bis(diphosphate) + Orthophosphate (R03409, EC 3.6.1.11, 3.6.1.40). Catalysed by exopolyphosphatase / guanosine-5'-triphosphate,3'-diphosphate pyrophosphatase: Pecwa_1332, Pecwa_4206.
* Guanosine 3',5'-bis(diphosphate) <=> GDP. Guanosine 3',5'-bis(diphosphate) + H2O <=> GDP + Diphosphate (R00336, EC 3.1.7.2). Catalysed by GTP diphosphokinase / guanosine-3',5'-bis(diphosphate) 3'-diphosphatase: Pecwa_4494.
* GDP <=> GTP. GTP + Pyruvate <=> GDP + Phosphoenolpyruvate (R00430, EC 2.7.1.40). Catalysed by pyruvate kinase: Pecwa_2114, Pecwa_2744, Pecwa_3622.
* GTP <=> 3',5'-Cyclic GMP. GTP <=> 3',5'-Cyclic GMP + Diphosphate (R00434, EC 4.6.1.1). Catalysed by adenylate cyclase, class 1: Pecwa_4170; adenylate cyclase, class 2: Pecwa_2924.
* Guanine <=> GMP. GMP + Diphosphate <=> Guanine + 5-Phospho-alpha-D-ribose 1-diphosphate (R01229, EC 2.4.2.22, 2.4.2.8). Catalysed by hypoxanthine phosphoribosyltransferase: Pecwa_1154; xanthine phosphoribosyltransferase: Pecwa_3436.
* Xanthine <=> Xanthosine 5'-phosphate. Xanthosine 5'-phosphate + Diphosphate <=> Xanthine + 5-Phospho-alpha-D-ribose 1-diphosphate (R02142, EC 2.4.2.22, 2.4.2.8). Catalysed by hypoxanthine phosphoribosyltransferase: Pecwa_1154; xanthine phosphoribosyltransferase: Pecwa_3436.
* Xanthosine 5'-phosphate <=> Xanthosine. Xanthosine 5'-phosphate + H2O <=> Xanthosine + Orthophosphate (R02719, EC 3.1.3.5). Catalysed by 5'-nucleotidase / UDP-sugar diphosphatase: Pecwa_3228.
* Xanthosine <=> Xanthine. Xanthosine + Orthophosphate <=> Xanthine + alpha-D-Ribose 1-phosphate (R02297, EC 2.4.2.1). Catalysed by purine-nucleoside phosphorylase: Pecwa_0824; purine/pyrimidine-nucleoside phosphorylase: Pecwa_3312.
* dGTP <=> dGMP. dGTP + H2O <=> dGMP + Diphosphate (R01855, EC 3.6.1.-). Catalysed by XTP/dITP diphosphohydrolase: Pecwa_3611.
* dGTP <=> Deoxyguanosine. dGTP + H2O <=> Deoxyguanosine + Triphosphate (R01856, EC 3.1.5.1). Catalysed by dGTPase: Pecwa_1180.
* Deoxyguanosine <=> dGMP. dGMP + H2O <=> Deoxyguanosine + Orthophosphate (R01968, EC 3.1.3.5, 3.1.3.89). Catalysed by 5'-deoxynucleotidase: Pecwa_1489; 5'-nucleotidase / UDP-sugar diphosphatase: Pecwa_3228.
* Deoxyguanosine <=> Guanine. Deoxyguanosine + Orthophosphate <=> Guanine + 2-Deoxy-D-ribose 1-phosphate (R01969, EC 2.4.2.1). Catalysed by purine-nucleoside phosphorylase: Pecwa_0824.
* GTP <=> dGTP. GTP + Formate <=> dGTP + CO2 + H2O (R11633, EC 1.1.98.6). Catalysed by ribonucleoside-triphosphate reductase (formate): Pecwa_0417.
* Dihydrofolate <=> Folate. Dihydrofolate + NAD+ <=> Folate + NADH + H+ (R02235, EC 1.5.1.3). Catalysed by dihydrofolate reductase: Pecwa_3836.
* Folate <=> Tetrahydrofolate. Tetrahydrofolate + 2 NAD+ <=> Folate + 2 NADH + 2 H+ (R00937, EC 1.5.1.3). Catalysed by dihydrofolate reductase: Pecwa_3836.
* Tetrahydrofolate <=> 10-Formyltetrahydrofolate. 10-Formyltetrahydrofolate + H2O <=> Formate + Tetrahydrofolate (R00944, EC 3.5.1.10). Catalysed by formyltetrahydrofolate deformylase: Pecwa_2277.
* Folinic acid <=> 5,10-Methenyltetrahydrofolate. ATP + Folinic acid + H+ <=> ADP + Orthophosphate + 5,10-Methenyltetrahydrofolate (R02301, EC 6.3.3.2). Catalysed by 5-formyltetrahydrofolate cyclo-ligase: Pecwa_0544.
* Tetrahydrofolate <=> 10-Formyltetrahydrofolate. L-Methionyl-tRNA + 10-Formyltetrahydrofolate <=> Tetrahydrofolate + N-Formylmethionyl-tRNA (R03940, EC 2.1.2.9). Catalysed by methionyl-tRNA formyltransferase: Pecwa_3969.
* Tetrahydrofolate <=> 5,10-Methenyltetrahydrofolate. 5'-Phosphoribosylglycinamide + 5,10-Methenyltetrahydrofolate + H2O <=> 5'-Phosphoribosyl-N-formylglycinamide + Tetrahydrofolate (R04326, EC 2.1.2.2). Catalysed by phosphoribosylglycinamide formyltransferase 1: Pecwa_3188.
* Folate <=> Tetrahydrofolate. Tetrahydrofolate + 2 NADP+ <=> Folate + 2 NADPH + 2 H+ (R00940, EC 1.5.1.3). Catalysed by dihydrofolate reductase: Pecwa_3836.
* Dihydrofolate <=> Folate. Dihydrofolate + NADP+ <=> Folate + NADPH + H+ (R02236, EC 1.5.1.3). Catalysed by dihydrofolate reductase: Pecwa_3836.
* L-Methionine <=> Methanethiol. O-Acetyl-L-homoserine + Methanethiol <=> L-Methionine + Acetate (R00651, EC 2.5.1.49). Catalysed by O-acetylhomoserine (thiol)-lyase: Pecwa_0929.
* Thiosulfate <=> Sulfite. Thiosulfate + Cyanide ion <=> Sulfite + Thiocyanate (R01931, EC 2.8.1.1). Catalysed by thiosulfate/3-mercaptopyruvate sulfurtransferase: Pecwa_1047, Pecwa_1253; thiosulfate sulfurtransferase: Pecwa_4128.
* P1,P4-Bis(5'-adenosyl)tetraphosphate <=> ADP. P1,P4-Bis(5'-adenosyl)tetraphosphate + H2O <=> 2 ADP (R00125, EC 3.6.1.41). Catalysed by bis(5'-nucleosyl)-tetraphosphatase (symmetrical): Pecwa_3834.
* AMP <=> Adenine. AMP + H2O <=> Adenine + D-Ribose 5-phosphate (R00182, EC 3.2.2.4). Catalysed by AMP nucleosidase: Pecwa_1823; pyrimidine/purine-5'-nucleotide nucleosidase: Pecwa_3373.
* Adenosine <=> Adenine. Adenosine + Orthophosphate <=> Adenine + alpha-D-Ribose 1-phosphate (R01561, EC 2.4.2.1). Catalysed by purine-nucleoside phosphorylase: Pecwa_0824; purine-nucleoside/S-methyl-5'-thioadenosine phosphorylase / adenosine deaminase: Pecwa_1137; purine/pyrimidine-nucleoside phosphorylase: Pecwa_3312.
* AMP <=> Adenine. AMP + Diphosphate <=> Adenine + 5-Phospho-alpha-D-ribose 1-diphosphate (R00190, EC 2.4.2.7). Catalysed by adenine phosphoribosyltransferase: Pecwa_3236.
* ATP <=> AMP. ATP + H2O <=> AMP + Diphosphate (R00087, EC 3.6.1.9). Catalysed by nucleoside triphosphate diphosphatase: Pecwa_3547.
* ATP <=> 3',5'-Cyclic AMP. ATP <=> 3',5'-Cyclic AMP + Diphosphate (R00089, EC 4.6.1.1). Catalysed by adenylate cyclase, class 1: Pecwa_4170; adenylate cyclase, class 2: Pecwa_2924.
* 3',5'-Cyclic AMP <=> AMP. 3',5'-Cyclic AMP + H2O <=> AMP (R00191, EC 3.1.4.53). Catalysed by 3',5'-cyclic-AMP phosphodiesterase: Pecwa_0326, Pecwa_0843.
* dATP <=> dADP. dATP + Pyruvate <=> dADP + Phosphoenolpyruvate (R01138, EC 2.7.1.40). Catalysed by pyruvate kinase: Pecwa_2114, Pecwa_2744, Pecwa_3622.
* dADP <=> dAMP. ATP + dAMP <=> ADP + dADP (R01547, EC 2.7.4.3). Catalysed by adenylate kinase: Pecwa_3231.
* dAMP <=> Deoxyadenosine. dAMP + H2O <=> Deoxyadenosine + Orthophosphate (R02088, EC 3.1.3.5, 3.1.3.89). Catalysed by 5'-deoxynucleotidase: Pecwa_1489; 5'-nucleotidase / UDP-sugar diphosphatase: Pecwa_3228.
* Deoxyadenosine <=> Deoxyinosine. Deoxyadenosine + H2O <=> Deoxyinosine + Ammonia (R02556, EC 3.5.4.4). Catalysed by adenosine deaminase: Pecwa_2337.
* Deoxyadenosine <=> Adenine. Deoxyadenosine + Orthophosphate <=> Adenine + 2-Deoxy-D-ribose 1-phosphate (R02557, EC 2.4.2.1). Catalysed by purine-nucleoside phosphorylase: Pecwa_0824.
* ATP <=> dATP. ATP + Formate <=> dATP + CO2 + H2O (R11634, EC 1.1.98.6). Catalysed by ribonucleoside-triphosphate reductase (formate): Pecwa_0417.
* Methanesulfonic acid <=> Sulfite. Methanesulfonic acid + Reduced FMN + Oxygen <=> FMN + Sulfite + H2O + Formaldehyde (R10206, EC 1.14.14.34, 1.14.14.5). Catalysed by alkanesulfonate monooxygenase: Pecwa_0031.
* L-Methionine <=> L-Methionine S-oxide. L-Methionine + Thioredoxin disulfide + H2O <=> L-Methionine S-oxide + Thioredoxin (R02025, EC 1.8.4.14). Catalysed by L-methionine (R)-S-oxide reductase: Pecwa_2139.
* Cob(I)yrinate a,c diamide <=> Adenosyl cobyrinate a,c diamide. Cob(I)yrinate a,c diamide + ATP <=> Adenosyl cobyrinate a,c diamide + Triphosphate (R05220, EC 2.5.1.17). Catalysed by cob(I)alamin adenosyltransferase: Pecwa_2312.
* 1-(5'-Phosphoribosyl)-5-amino-4-imidazolecarboxamide <=> 5-Amino-4-imidazolecarboxyamide. 1-(5'-Phosphoribosyl)-5-amino-4-imidazolecarboxamide + Diphosphate <=> 5-Amino-4-imidazolecarboxyamide + 5-Phospho-alpha-D-ribose 1-diphosphate (R04378, EC 2.4.2.7). Catalysed by adenine phosphoribosyltransferase: Pecwa_3236.
* Hypoxanthine <=> Deoxyinosine. Deoxyinosine + Orthophosphate <=> Hypoxanthine + 2-Deoxy-D-ribose 1-phosphate (R02748, EC 2.4.2.1). Catalysed by purine-nucleoside phosphorylase: Pecwa_0824.
* IMP <=> Hypoxanthine. IMP + Diphosphate <=> Hypoxanthine + 5-Phospho-alpha-D-ribose 1-diphosphate (R01132, EC 2.4.2.8). Catalysed by hypoxanthine phosphoribosyltransferase: Pecwa_1154.
* IMP <=> GMP. IMP + Ammonia + NADP+ <=> GMP + NADPH + H+ (R01134, EC 1.7.1.7). Catalysed by GMP reductase: Pecwa_3765.
* Dimethylallyl diphosphate <=> tRNA containing 6-isopentenyladenosine. Dimethylallyl diphosphate + tRNA adenine <=> Diphosphate + tRNA containing 6-isopentenyladenosine (R01122, EC 2.5.1.75). Catalysed by tRNA dimethylallyltransferase: Pecwa_3920.
* 3-Methyl-2-oxobutanoic acid <=> L-Valine. L-Valine + Pyruvate <=> 3-Methyl-2-oxobutanoic acid + L-Alanine (R01215, EC 2.6.1.66). Catalysed by valine--pyruvate aminotransferase: Pecwa_0062; alanine-synthesizing transaminase: Pecwa_1490.
* 2-Oxobutanoate <=> Propanoyl-CoA. 2-Oxobutanoate + CoA <=> Propanoyl-CoA + Formate (R06987, EC 2.3.1.54). Catalysed by formate C-acetyltransferase: Pecwa_1997.
* alpha-D-Glucose <=> D-Fructose (R00878, EC 5.3.1.5). Catalysed by xylose isomerase: Pecwa_4437.
* D-Fructose <=> D-Fructose 6-phosphate. ATP + D-Fructose <=> ADP + D-Fructose 6-phosphate (R00760, EC 2.7.1.4). Catalysed by fructokinase: Pecwa_0395, Pecwa_3305.
* D-Fructose 1-phosphate <=> Glycerone phosphate. D-Fructose 1-phosphate <=> Glycerone phosphate + D-Glyceraldehyde (R02568, EC 4.1.2.13). Catalysed by fructose-bisphosphate aldolase, class II: Pecwa_0331, Pecwa_0332, Pecwa_3897.
* D-Fructose 1-phosphate <=> D-Fructose 1,6-bisphosphate. ATP + D-Fructose 1-phosphate <=> ADP + D-Fructose 1,6-bisphosphate (R13203, EC 2.7.1.56). Catalysed by 1-phosphofructokinase: Pecwa_1925.
* D-Mannose <=> D-Mannose 6-phosphate. Protein N(pi)-phospho-L-histidine + D-Mannose <=> Protein histidine + D-Mannose 6-phosphate (R02630, EC 2.7.1.191). Catalysed by mannose PTS system EIIAB component: Pecwa_2219; mannose PTS system EIIC component: Pecwa_2218; mannose PTS system EIID component: Pecwa_2217.
* D-Fructose <=> D-Fructose 1-phosphate. Protein N(pi)-phospho-L-histidine + D-Fructose <=> Protein histidine + D-Fructose 1-phosphate (R03232, EC 2.7.1.202). Catalysed by fructose PTS system EIIA component: Pecwa_0335; fructose PTS system EIIB component: Pecwa_0334; fructose PTS system EIIBC or EIIC component: Pecwa_0333, Pecwa_1926.
* alpha-D-Glucose <=> beta-D-Glucose (R01602, EC 5.1.3.3). Catalysed by aldose 1-epimerase: Pecwa_3070.
* beta-D-Glucose <=> beta-D-Glucose 6-phosphate. ATP + beta-D-Glucose <=> ADP + beta-D-Glucose 6-phosphate (R01600, EC 2.7.1.2). Catalysed by glucokinase: Pecwa_3057.
* alpha-D-Glucose 6-phosphate <=> alpha-D-Glucose. Protein N(pi)-phospho-L-histidine + D-Glucose <=> Protein histidine + alpha-D-Glucose 6-phosphate (R02738, EC 2.7.1.199). Catalysed by sugar PTS system EIIA component: Pecwa_1010; glucose PTS system EIICB or EIICBA component: Pecwa_2799; maltose/glucose PTS system EIICB component: Pecwa_1531.
* CTP <=> CMP. CTP + H2O <=> CMP + Diphosphate (R00515, EC 3.6.1.9, 3.6.1.-). Catalysed by nucleoside triphosphate diphosphatase: Pecwa_3547; nucleoside triphosphate pyrophosphatase: Pecwa_0266.
* CMP <=> Cytosine. CMP + H2O <=> Cytosine + D-Ribose 5-phosphate (R00510, EC 3.2.2.10). Catalysed by pyrimidine/purine-5'-nucleotide nucleosidase: Pecwa_3373.
* CMP <=> Cytidine. CMP + H2O <=> Cytidine + Orthophosphate (R00511, EC 3.1.3.5). Catalysed by 5'-nucleotidase / UDP-sugar diphosphatase: Pecwa_3228.
* Cytidine <=> Uridine. Cytidine + H2O <=> Uridine + Ammonia (R01878, EC 3.5.4.5). Catalysed by cytidine deaminase: Pecwa_2970.
* Cytidine <=> Cytosine. Cytidine + Orthophosphate <=> Cytosine + alpha-D-Ribose 1-phosphate (R02296, EC 2.4.2.2). Catalysed by purine/pyrimidine-nucleoside phosphorylase: Pecwa_3312.
* CMP <=> Cytidine. ATP + Cytidine <=> ADP + CMP (R00513, EC 2.7.1.48). Catalysed by uridine kinase: Pecwa_3042.
* CMP <=> Cytidine. UTP + Cytidine <=> UDP + CMP (R00516). Catalysed by uridine kinase: Pecwa_3042.
* CMP <=> Cytidine. GTP + Cytidine <=> GDP + CMP (R00517, EC 2.7.1.48). Catalysed by uridine kinase: Pecwa_3042.
* CMP <=> Cytidine. dATP + Cytidine <=> dADP + CMP (R01548). Catalysed by uridine kinase: Pecwa_3042.
* CMP <=> Cytidine. dGTP + Cytidine <=> dGDP + CMP (R02091). Catalysed by uridine kinase: Pecwa_3042.
* CMP <=> Cytidine. dCTP + Cytidine <=> dCDP + CMP (R02371). Catalysed by uridine kinase: Pecwa_3042.
* CMP <=> Cytidine. dUTP + Cytidine <=> dUDP + CMP (R02372). Catalysed by uridine kinase: Pecwa_3042.
* CDP <=> CMP. ATP + CMP <=> ADP + CDP (R00512, EC 2.7.4.25). Catalysed by CMP/dCMP kinase: Pecwa_2002.
* dCTP <=> dUTP. dCTP + H2O <=> dUTP + Ammonia (R02325, EC 3.5.4.13). Catalysed by dCTP deaminase: Pecwa_3041.
* dUDP <=> dUMP. ATP + dUMP <=> ADP + dUDP (R02098, EC 2.7.4.9). Catalysed by dTMP kinase: Pecwa_2802.
* dUTP <=> UTP. UTP + Formate <=> dUTP + CO2 + H2O (R11635, EC 1.1.98.6). Catalysed by ribonucleoside-triphosphate reductase (formate): Pecwa_0417.
* CTP <=> dCTP. CTP + Formate <=> dCTP + CO2 + H2O (R11636, EC 1.1.98.6). Catalysed by ribonucleoside-triphosphate reductase (formate): Pecwa_0417.
* D-Lysine <=> 6-Amino-2-oxohexanoate. D-Lysine + 2-Oxo acid <=> 6-Amino-2-oxohexanoate + D-Amino acid (R02851, EC 2.6.1.21). Catalysed by D-alanine transaminase: Pecwa_1405.
* L-Serine <=> D-Serine (R00589, EC 5.1.1.10). Catalysed by amino-acid racemase: Pecwa_3160.
* L-Serine <=> Dehydroalanine. L-Serine <=> Dehydroalanine + H2O (R00590, EC 4.3.1.17). Catalysed by L-serine dehydratase: Pecwa_2223.
* L-Serine <=> 5,10-Methylenetetrahydromethanopterin. L-Serine + 5,6,7,8-Tetrahydromethanopterin <=> 5,10-Methylenetetrahydromethanopterin + Glycine + H2O (R09099, EC 2.1.2.1). Catalysed by glycine hydroxymethyltransferase: Pecwa_1231, Pecwa_4018.
* D-Glycerate <=> 2-Hydroxy-3-oxopropanoate. D-Glycerate + NAD+ <=> 2-Hydroxy-3-oxopropanoate + NADH + H+ (R01745, EC 1.1.1.60). Catalysed by 2-hydroxy-3-oxopropionate reductase: Pecwa_3553.
* D-Glycerate <=> 2-Hydroxy-3-oxopropanoate. D-Glycerate + NADP+ <=> 2-Hydroxy-3-oxopropanoate + NADPH + H+ (R01747, EC 1.1.1.60). Catalysed by 2-hydroxy-3-oxopropionate reductase: Pecwa_3553.
* Chitobiose <=> N-Acetyl-D-glucosamine. Chitobiose + H2O <=> 2 N-Acetyl-D-glucosamine (R00022, EC 3.2.1.52). Catalysed by beta-N-acetylhexosaminidase: Pecwa_2794, Pecwa_4142.
* Uroporphyrinogen I <=> Coproporphyrinogen I. Uroporphyrinogen I <=> Coproporphyrinogen I + 4 CO2 (R04972, EC 4.1.1.37). Catalysed by uroporphyrinogen decarboxylase: Pecwa_0223.
* Heme <=> Heme O. Heme + H2O + trans,trans-Farnesyl diphosphate <=> Heme O + Diphosphate (R07411, EC 2.5.1.141). Catalysed by heme o synthase: Pecwa_3273.
* Hydroxyproline <=> L-1-Pyrroline-3-hydroxy-5-carboxylate. Hydroxyproline + NAD+ <=> L-1-Pyrroline-3-hydroxy-5-carboxylate + NADH + H+ (R03291, EC 1.5.1.2). Catalysed by pyrroline-5-carboxylate reductase: Pecwa_3608.
* Hydroxyproline <=> L-1-Pyrroline-3-hydroxy-5-carboxylate. Hydroxyproline + NADP+ <=> L-1-Pyrroline-3-hydroxy-5-carboxylate + NADPH + H+ (R03293, EC 1.5.1.2). Catalysed by pyrroline-5-carboxylate reductase: Pecwa_3608.
* alpha-D-Ribose 1-phosphate <=> D-Ribose 5-phosphate (R01057, EC 5.4.2.2, 5.4.2.7). Catalysed by phosphoglucomutase: Pecwa_3119; phosphopentomutase: Pecwa_0823.
* UMP <=> UTP. UTP + H2O <=> UMP + Diphosphate (R00662, EC 3.6.1.9, 3.6.1.-). Catalysed by nucleoside triphosphate diphosphatase: Pecwa_3547; nucleoside triphosphate pyrophosphatase: Pecwa_0266; UTP pyrophosphatase: Pecwa_3643.
* UMP <=> Uridine. UMP + H2O <=> Uridine + Orthophosphate (R00963, EC 3.1.3.5). Catalysed by 5'-nucleotidase / UDP-sugar diphosphatase: Pecwa_3228.
* UMP <=> Uracil. UMP + Diphosphate <=> Uracil + 5-Phospho-alpha-D-ribose 1-diphosphate (R00966, EC 2.4.2.9). Catalysed by uracil phosphoribosyltransferase: Pecwa_3186.
* UMP <=> Uridine. UTP + Uridine <=> UDP + UMP (R00967). Catalysed by uridine kinase: Pecwa_3042.
* UMP <=> Uridine. GTP + Uridine <=> GDP + UMP (R00968, EC 2.7.1.48). Catalysed by uridine kinase: Pecwa_3042.
* UMP <=> Uridine. ITP + Uridine <=> IDP + UMP (R00970). Catalysed by uridine kinase: Pecwa_3042.
* UMP <=> Uridine. dGTP + Uridine <=> dGDP + UMP (R01880). Catalysed by uridine kinase: Pecwa_3042.
* UMP <=> Uridine. dTTP + Uridine <=> dTDP + UMP (R02097). Catalysed by uridine kinase: Pecwa_3042.
* UMP <=> Uridine. dCTP + Uridine <=> dCDP + UMP (R02327). Catalysed by uridine kinase: Pecwa_3042.
* UMP <=> Uridine. dUTP + Uridine <=> dUDP + UMP (R02332). Catalysed by uridine kinase: Pecwa_3042.
* UMP <=> Uracil. UMP + H2O <=> Uracil + D-Ribose 5-phosphate (R12955, EC 3.2.2.10). Catalysed by pyrimidine/purine-5'-nucleotide nucleosidase: Pecwa_3373.
* Riboflavin <=> FMN. FMN + H2O <=> Riboflavin + Orthophosphate (R00548, EC 3.1.3.102, 3.1.3.2). Catalysed by 4-phytase / acid phosphatase: Pecwa_4189; FMN hydrolase / 5-amino-6-(5-phospho-D-ribitylamino)uracil phosphatase: Pecwa_4163.
* Thiamin diphosphate <=> Thiamin triphosphate. Thiamin diphosphate + ADP <=> Thiamin triphosphate + AMP (R11319, EC 2.7.4.3). Catalysed by adenylate kinase: Pecwa_3231.
* Inositol 1-phosphate <=> myo-Inositol. Inositol 1-phosphate + H2O <=> myo-Inositol + Orthophosphate (R01185, EC 3.1.3.25). Catalysed by myo-inositol-1(or 4)-monophosphatase: Pecwa_1241.
* myo-Inositol <=> 2,4,6/3,5-Pentahydroxycyclohexanone. myo-Inositol + NAD+ <=> 2,4,6/3,5-Pentahydroxycyclohexanone + NADH + H+ (R01183, EC 1.1.1.18). Catalysed by myo-inositol 2-dehydrogenase / D-chiro-inositol 1-dehydrogenase: Pecwa_1046, Pecwa_3001.
* 2,4,6/3,5-Pentahydroxycyclohexanone <=> 3D-3,5/4-Trihydroxycyclohexane-1,2-dione. 2,4,6/3,5-Pentahydroxycyclohexanone <=> 3D-3,5/4-Trihydroxycyclohexane-1,2-dione + H2O (R02782, EC 4.2.1.44). Catalysed by inosose dehydratase: Pecwa_2995.
* 3D-3,5/4-Trihydroxycyclohexane-1,2-dione <=> 5-Deoxy-D-glucuronate. 3D-3,5/4-Trihydroxycyclohexane-1,2-dione + H2O <=> 5-Deoxy-D-glucuronate (R08603, EC 3.7.1.22). Catalysed by 3D-(3,5/4)-trihydroxycyclohexane-1,2-dione acylhydrolase (decyclizing): Pecwa_3002.
* 5-Deoxy-D-glucuronate <=> 2-Deoxy-5-keto-D-gluconic acid (R08503, EC 5.3.1.30). Catalysed by 5-deoxy-glucuronate isomerase: Pecwa_2994.
* Menaquinone <=> Menaquinol. Menaquinone + H+ + NADH <=> Menaquinol + NAD+ (R02964, EC 1.6.5.2). Catalysed by NAD(P)H dehydrogenase (quinone): Pecwa_3582; NAD(P)H dehydrogenase (quinone): Pecwa_4611.
* 2-Polyprenyl-6-methoxyphenol <=> 2-Polyprenyl-6-methoxy-1,4-benzoquinone. 2-Polyprenyl-6-methoxyphenol + Oxygen <=> 2-Polyprenyl-6-methoxy-1,4-benzoquinone + H2O (R08773, EC 1.14.13.-). Catalysed by 2-octaprenyl-6-methoxyphenol hydroxylase: Pecwa_0540.
* 2-Polyprenyl-6-methoxy-1,4-benzoquinone <=> 2-Polyprenyl-3-methyl-6-methoxy-1,4-benzoquinone. 2-Polyprenyl-6-methoxy-1,4-benzoquinone + S-Adenosyl-L-methionine <=> 2-Polyprenyl-3-methyl-6-methoxy-1,4-benzoquinone + S-Adenosyl-L-homocysteine (R08774). Catalysed by demethylmenaquinone methyltransferase / 2-methoxy-6-polyprenyl-1,4-benzoquinol methylase: Pecwa_4247.
* 2-Polyprenyl-3-methyl-6-methoxy-1,4-benzoquinone <=> 2-Polyprenyl-3-methyl-5-hydroxy-6-methoxy-1,4-benzoquinone. 2-Polyprenyl-3-methyl-6-methoxy-1,4-benzoquinone + Reduced acceptor + Oxygen <=> 2-Polyprenyl-3-methyl-5-hydroxy-6-methoxy-1,4-benzoquinone + Acceptor + H2O (R08775, EC 1.14.13.-). Catalysed by 3-demethoxyubiquinol 3-hydroxylase: Pecwa_3133.
* Links Ubiquinol and Ubiquinone. 2 Ubiquinol + Oxygen + 4 H+ <=> 2 Ubiquinone + 2 H2O + 4 H+ (R11325, EC 7.1.1.7). Catalysed by cytochrome bd ubiquinol oxidase subunit I: Pecwa_1535, Pecwa_3095; cytochrome bd ubiquinol oxidase subunit II: Pecwa_1534, Pecwa_3094.
* Links Ubiquinol and Ubiquinone. 2 Ubiquinol + Oxygen + 8 H+ <=> 2 Ubiquinone + 2 H2O + 8 H+ (R11335, EC 7.1.1.3). Catalysed by cytochrome o ubiquinol oxidase subunit II: Pecwa_3269; cytochrome o ubiquinol oxidase subunit I: Pecwa_3270.
* L-Homocysteine <=> L-Methionine. S-Methyl-L-methionine + L-Homocysteine <=> 2 L-Methionine (R11063, EC 2.1.1.10). Catalysed by homocysteine S-methyltransferase: Pecwa_2926.
* meso-2,6-Diaminoheptanedioate <=> UDP-N-acetylmuramoyl-L-alanyl-gamma-D-glutamyl-meso-2,6-diaminopimelate. ATP + UDP-N-acetylmuramoyl-L-alanyl-D-glutamate + meso-2,6-Diaminoheptanedioate <=> ADP + Orthophosphate + UDP-N-acetylmuramoyl-L-alanyl-gamma-D-glutamyl-meso-2,6-diaminopimelate (R02788, EC 6.3.2.13). Catalysed by UDP-N-acetylmuramoyl-L-alanyl-D-glutamate--2,6-diaminopimelate ligase: Pecwa_3785.
* UDP-N-acetylmuramoyl-L-alanyl-gamma-D-glutamyl-meso-2,6-diaminopimelate <=> UDP-N-acetylmuramoyl-L-alanyl-D-glutamyl-6-carboxy-L-lysyl-D-alanyl-D-alanine. ATP + UDP-N-acetylmuramoyl-L-alanyl-gamma-D-glutamyl-meso-2,6-diaminopimelate + D-Alanyl-D-alanine <=> ADP + Orthophosphate + UDP-N-acetylmuramoyl-L-alanyl-D-glutamyl-6-carboxy-L-lysyl-D-alanyl-D-alanine (R04617, EC 6.3.2.10). Catalysed by UDP-N-acetylmuramoyl-tripeptide--D-alanyl-D-alanine ligase: Pecwa_3784.
* UDP-N-acetylmuramoyl-L-alanyl-D-glutamyl-6-carboxy-L-lysyl-D-alanyl-D-alanine <=> Undecaprenyl-diphospho-N-acetylmuramoyl-L-alanyl-D-glutamyl-meso-2,6-diaminopimeloyl-D-alanyl-D-alanine. UDP-N-acetylmuramoyl-L-alanyl-D-glutamyl-6-carboxy-L-lysyl-D-alanyl-D-alanine + di-trans,poly-cis-Undecaprenyl phosphate <=> UMP + Undecaprenyl-diphospho-N-acetylmuramoyl-L-alanyl-D-glutamyl-meso-2,6-diaminopimeloyl-D-alanyl-D-alanine (R05630, EC 2.7.8.13). Catalysed by phospho-N-acetylmuramoyl-pentapeptide-transferase: Pecwa_3783.
* Undecaprenyl-diphospho-N-acetylmuramoyl-L-alanyl-D-glutamyl-meso-2,6-diaminopimeloyl-D-alanyl-D-alanine <=> Undecaprenyl-diphospho-N-acetylmuramoyl-(N-acetylglucosamine)-L-alanyl-D-glutamyl-meso-2,6-diaminopimeloyl-D-alanyl-D-alanine. Undecaprenyl-diphospho-N-acetylmuramoyl-L-alanyl-D-glutamyl-meso-2,6-diaminopimeloyl-D-alanyl-D-alanine + UDP-N-acetyl-alpha-D-glucosamine <=> Undecaprenyl-diphospho-N-acetylmuramoyl-(N-acetylglucosamine)-L-alanyl-D-glutamyl-meso-2,6-diaminopimeloyl-D-alanyl-D-alanine + UDP (R05032, EC 2.4.1.227). Catalysed by UDP-N-acetylglucosamine--N-acetylmuramyl-(pentapeptide) pyrophosphoryl-undecaprenol N-acetylglucosamine transferase: Pecwa_3780.
* UDP-glucose <=> D-Glucose 1-phosphate. UDP-glucose + H2O <=> UMP + D-Glucose 1-phosphate (R00287, EC 3.6.1.9). Catalysed by nucleoside triphosphate diphosphatase: Pecwa_3547.
* Sucrose <=> D-Glucose + D-Fructose. Sucrose + H2O <=> D-Fructose + D-Glucose (R00801, EC 3.2.1.20, 3.2.1.26). Catalysed by alpha-glucosidase: Pecwa_2626; beta-fructofuranosidase: Pecwa_0392.
* alpha,alpha'-Trehalose 6-phosphate <=> D-Glucose. H2O + alpha,alpha'-Trehalose 6-phosphate <=> D-Glucose + D-Glucose 6-phosphate (R00837, EC 3.2.1.93). Catalysed by trehalose-6-phosphate hydrolase: Pecwa_1506.
* UDP-glucose <=> Cellulose. UDP-glucose + Cellulose <=> UDP + Cellulose (R02889, EC 2.4.1.12). Catalysed by cellulose synthase (UDP-forming): Pecwa_0073.
* Cellobiose <=> D-Glucose. Cellobiose + H2O <=> 2 D-Glucose (R00306, EC 3.2.1.21). Catalysed by beta-glucosidase: Pecwa_2915.
* Cellulose <=> Cellodextrin. Cellulose + H2O <=> Cellulose + Cellodextrin (R11307, EC 3.2.1.4). Catalysed by endoglucanase: Pecwa_2612.
* Cellodextrin <=> Cellobiose. Cellodextrin + (n-2) H2O <=> (n-2) D-Glucose + Cellobiose (R02887, EC 3.2.1.21). Catalysed by beta-glucosidase: Pecwa_2915.
* Cellodextrin <=> Cellobiose (R11308, EC 3.2.1.4). Catalysed by endoglucanase: Pecwa_2612.
* beta-D-Glucoside <=> D-Glucose. beta-D-Glucoside + H2O <=> D-Glucose + ROH (R03527, EC 3.2.1.21). Catalysed by beta-glucosidase: Pecwa_2915.
* D-Glucarate <=> 5-Dehydro-4-deoxy-D-glucarate. D-Glucarate <=> 5-Dehydro-4-deoxy-D-glucarate + H2O (R02752, EC 4.2.1.40). Catalysed by glucarate dehydratase: Pecwa_3555.
* 5-Dehydro-4-deoxy-D-glucarate <=> 2-Hydroxy-3-oxopropanoate. 5-Dehydro-4-deoxy-D-glucarate <=> Pyruvate + 2-Hydroxy-3-oxopropanoate (R02754, EC 4.1.2.20). Catalysed by 2-dehydro-3-deoxyglucarate aldolase: Pecwa_3554.
* D-Glucarate <=> 2-Dehydro-3-deoxy-D-glucarate. D-Glucarate <=> 2-Dehydro-3-deoxy-D-glucarate + H2O (R08056, EC 4.2.1.40). Catalysed by glucarate dehydratase: Pecwa_3555.
* L-Gulonate <=> D-Fructuronate. L-Gulonate + NAD+ <=> D-Fructuronate + NADH + H+ (R10848, EC 1.1.1.380). Catalysed by L-gulonate 5-dehydrogenase: Pecwa_1037.
